# Phenylalanine metabolism - Burkholderia mallei ATCC 23344
KEGG pathway bma00360
Organism: Burkholderia mallei ATCC 23344 (Prokaryotes > Bacteria > Betaproteobacteria > Burkholderia)
Genes are placed on KEGG's reference pathway by orthology. The organism may not use every step.
Class: Metabolism > Amino acid metabolism

[Phenylacetate degradation, phenylaxetate => acetyl-CoA/succinyl-CoA (module M00878, partly present)]
(1) Phenylacetic acid => Phenylacetyl-CoA. ATP + Phenylacetic acid + CoA <=> AMP + Diphosphate + Phenylacetyl-CoA (R02539, EC 6.2.1.30). Catalysed by phenylacetate-CoA ligase: paaK (BMAA0539).
(2) Phenylacetyl-CoA => 2-(1,2-Epoxy-1,2-dihydrophenyl)acetyl-CoA. Phenylacetyl-CoA + Oxygen + NADPH + H+ <=> 2-(1,2-Epoxy-1,2-dihydrophenyl)acetyl-CoA + H2O + NADP+ (R09838, EC 1.14.13.149). Catalysed by ring-1,2-phenylacetyl-CoA epoxidase subunit PaaA: paaA (BMA2573); ring-1,2-phenylacetyl-CoA epoxidase subunit PaaB: paaB (BMA2574); ring-1,2-phenylacetyl-CoA epoxidase subunit PaaC: paaC (BMA2575); ring-1,2-phenylacetyl-CoA epoxidase subunit PaaD: paaD (BMA2576); ring-1,2-phenylacetyl-CoA epoxidase subunit PaaE: paaE (BMA2577).
(3) 2-(1,2-Epoxy-1,2-dihydrophenyl)acetyl-CoA <=> 2-Oxepin-2(3H)-ylideneacetyl-CoA (R09837, EC 5.3.3.18). Catalysed by 2-(1,2-epoxy-1,2-dihydrophenyl)acetyl-CoA isomerase: BMAA0541.
(4) 2-Oxepin-2(3H)-ylideneacetyl-CoA => 3-Oxo-5,6-dehydrosuberyl-CoA semialdehyde. Reaction R09836. No gene is listed for this step.
(5) 3-Oxo-5,6-dehydrosuberyl-CoA semialdehyde => 3-Oxo-5,6-dehydrosuberyl-CoA. Reaction R09820. No gene is listed for this step.
(6) 3-Oxo-5,6-dehydrosuberyl-CoA => 5-Carboxy-2-pentenoyl-CoA. 3-Oxo-5,6-dehydrosuberyl-CoA + CoA <=> 5-Carboxy-2-pentenoyl-CoA + Acetyl-CoA (R09839, EC 2.3.1.223). Catalysed by 2-(1,2-epoxy-1,2-dihydrophenyl)acetyl-CoA isomerase: BMAA0541.
(7) 5-Carboxy-2-pentenoyl-CoA => (3S)-3-Hydroxyadipyl-CoA. 5-Carboxy-2-pentenoyl-CoA + H2O <=> (3S)-3-Hydroxyadipyl-CoA (R06942, EC 4.2.1.17). Catalysed by enoyl-CoA hydratase: BMAA0544.
(8) (3S)-3-Hydroxyadipyl-CoA => 3-Oxoadipyl-CoA. Reaction R06941. No gene is listed for this step.
(9) 3-Oxoadipyl-CoA => Succinyl-CoA. Reaction R00829. No gene is listed for this step.

[Further reactions]
* trans-Cinnamate => cis-3-(3-Carboxyethenyl)-3,5-cyclohexadiene-1,2-diol. trans-Cinnamate + Oxygen + NADH + H+ <=> cis-3-(3-Carboxyethenyl)-3,5-cyclohexadiene-1,2-diol + NAD+ (R06783, EC 1.14.12.19). Catalysed by 3-phenylpropionate/trans-cinnamate dioxygenase ferredoxin reductase component: BMAA1326; 3-phenylpropionate/trans-cinnamate dioxygenase ferredoxin component: BMAA1338.
* trans-3-Hydroxycinnamate => trans-2,3-Dihydroxycinnamate. trans-3-Hydroxycinnamate + Oxygen + NADH + H+ <=> trans-2,3-Dihydroxycinnamate + H2O + NAD+ (R06787, EC 1.14.13.127). Catalysed by 3-(3-hydroxy-phenyl)propionate hydroxylase: BMA2059.
* 3-(3-Hydroxyphenyl)propanoic acid => 3-(2,3-Dihydroxyphenyl)propanoate. 3-(3-Hydroxyphenyl)propanoic acid + Oxygen + NADH + H+ <=> 3-(2,3-Dihydroxyphenyl)propanoate + H2O + NAD+ (R06786, EC 1.14.13.127). Catalysed by 3-(3-hydroxy-phenyl)propionate hydroxylase: BMA2059.
* Phenylpropanoate => cis-3-(Carboxy-ethyl)-3,5-cyclo-hexadiene-1,2-diol. Phenylpropanoate + Oxygen + NADH + H+ <=> cis-3-(Carboxy-ethyl)-3,5-cyclo-hexadiene-1,2-diol + NAD+ (R06782, EC 1.14.12.19). Catalysed by 3-phenylpropionate/trans-cinnamate dioxygenase ferredoxin reductase component: BMAA1326; 3-phenylpropionate/trans-cinnamate dioxygenase ferredoxin component: BMAA1338.
* Phenylacetyl-CoA => Phenylacetic acid. Phenylacetyl-CoA + H2O <=> Phenylacetic acid + CoA (R09840, EC 3.1.2.-). Catalysed by acyl-CoA thioesterase: BMAA0539.1.
* Phenylpyruvate <=> L-Phenylalanine. L-Phenylalanine + 2-Oxoglutarate <=> Phenylpyruvate + L-Glutamate (R00694, EC 2.6.1.57, 2.6.1.9). Catalysed by histidinol-phosphate aminotransferase: hisC-1 (BMA2713), hisC-2 (BMA3123); aromatic-amino-acid transaminase: tyrB-1 (BMAA0667), tyrB-2 (BMAA0879).
* D-Phenylalanine => Phenylpyruvate. D-Phenylalanine + H2O + Quinone <=> Phenylpyruvate + Ammonia + Hydroquinone (R01374, EC 1.4.5.1). Catalysed by D-amino-acid dehydrogenase: dadA (BMA0408), BMAA1933.
* Phenylpyruvate => 2-Hydroxyphenylacetate. Phenylpyruvate + Oxygen <=> 2-Hydroxyphenylacetate + CO2 (R01372, EC 1.13.11.27). Catalysed by 4-hydroxyphenylpyruvate dioxygenase: hppD (BMA2582).
* Phenylacetaldehyde <=> Phenylacetic acid. Phenylacetaldehyde + NAD+ + H2O <=> Phenylacetic acid + NADH + H+ (R02536, EC 1.2.1.39). Catalysed by phenylacetaldehyde dehydrogenase: BMA2663, BMAA1365.
* D-Phenylalanine <=> Phenylpyruvate. D-Phenylalanine + 2-Oxoglutarate <=> Phenylpyruvate + D-Glutamate (R01582, EC 2.6.1.21). Catalysed by D-alanine transaminase: BMA0057.
* 2-Phenylacetamide => Phenylacetic acid. 2-Phenylacetamide + H2O <=> Phenylacetic acid + Ammonia (R02540, EC 3.5.1.4). Catalysed by amidase: BMA1864, nylA (BMA2839), BMAA1320, BMAA2061.
* L-Phenylalanine => N-Acetyl-L-phenylalanine. Acetyl-CoA + L-Phenylalanine <=> CoA + N-Acetyl-L-phenylalanine (R00693, EC 2.3.1.53). Catalysed by L-phenylalanine/L-methionine N-acetyltransferase: BMAA2063, BMAA2064.
* L-Phenylalanine => 2-Phenylacetamide. L-Phenylalanine + Oxygen <=> 2-Phenylacetamide + CO2 (R00698, EC 1.11.1.21). Catalysed by catalase-peroxidase: katG (BMA2391).
* L-Phenylalanine => L-Tyrosine. Tetrahydrobiopterin + L-Phenylalanine + Oxygen <=> Dihydrobiopterin + L-Tyrosine + H2O (R01795, EC 1.14.16.1). Catalysed by phenylalanine-4-hydroxylase: phhA (BMA2927).
